One subsystem of Cecum.out.p_ctg.gfa.seq.fa.len.circular.fa.045 (ParkinsonLab/ChickenGIT_modeling), a genome-scale metabolic model of an organism or community that the file does not name: 3 reactions and 1 gene.

- H+ + NADH + Maleylacetate => NAD + 3-Oxoadipate in the cytosol. 3-oxoadipate:NAD+ oxidoreductase (EC 1.3.1.32), encoded by Cecum_out_p_ctg_gfa_seq_fa_len_circular__1159624_1158203.
- H+ + NADPH + Maleylacetate => NADP + 3-Oxoadipate in the cytosol. 3-oxoadipate:NADP+ oxidoreductase (EC 1.3.1.32), encoded by Cecum_out_p_ctg_gfa_seq_fa_len_circular__1159624_1158203.
- H+ + NADH + 5-Methylmaleylacetate => NAD + 2-Methyl-3-oxoadipate in the cytosol. maleylacetate reductase (EC 1.3.1.32), encoded by Cecum_out_p_ctg_gfa_seq_fa_len_circular__1159624_1158203.

Subsystem: 3-chlorocatechol degradation II (ortho)